One subsystem of gapfilled_cpd00015_c0 (C-CoMP-STC/GEM-mit1002), a genome-scale metabolic model of an organism or community that the file does not name: 13 reactions and 16 genes.
The model file names no subsystems; reactions are grouped by the subsystem or pathway that their identifiers have in BiGG, VMH, KEGG or MetaCyc, so a group may be only a fragment of its pathway.

1. phosphate:oxaloacetate carboxy-lyase (adding phosphate;phosphoenolpyruvate-forming), EC 4.1.1.31
   Phosphate + Oxaloacetate + H+ <=> H2O + CO2 + Phosphoenolpyruvate  (cytosol)
   Genes: 3379

2. (S)-lactaldehyde:NAD+ oxidoreductase, EC 1.2.1.-, 1.2.1.21, 1.2.1.22
   H2O + NAD + L-Lactaldehyde <=> NADH + 2 H+ + L-Lactate  (cytosol)
   Genes: 3191

3. (S)-Lactate:ferricytochrome-c 2-oxidoreductase, EC 1.1.2.3
   2 Cytochrome c3+ + L-Lactate <=> Pyruvate + 2 H+ + 2 Cytochrome c2+  (cytosol)
   Genes: 3189 or 3602 or 3221

4. ATP:pyruvate,water phosphotransferase, EC 2.7.9.2
   H2O + ATP + Pyruvate => Phosphate + AMP + Phosphoenolpyruvate + 3 H+  (cytosol)
   Genes: 1741

5. (R)-Lactate:NAD+ oxidoreductase, EC 1.1.1.28
   NAD + D-Lactate <=> NADH + Pyruvate + H+  (cytosol)
   Genes: 3222 or 1895 or 2582

6. Acetyl-CoA:formate C-acetyltransferase, EC 2.3.1.54
   Acetyl-CoA + Formate <=> CoA + Pyruvate  (cytosol)

7. lactate racemase, EC 5.1.2.1
   L-Lactate <=> D-Lactate  (cytosol)

8. Acetyl phosphate phosphohydrolase, EC 3.6.1.7
   H2O + Acetylphosphate => Phosphate + Acetate + H+  (cytosol)
   Genes: 272

9. (R)-S-Lactoylglutathione hydrolase, EC 3.1.2.6
   H2O + (R)-S-Lactoylglutathione => GSH + H+ + D-Lactate  (cytosol)
   Genes: 2409

10. (R)-S-Lactoylglutathione methylglyoxal-lyase (isomerizing), EC 4.4.1.5
   (R)-S-Lactoylglutathione <=> GSH + 2-Oxopropanal  (cytosol)
   Genes: 1210 or 2828

11. acetyl-CoA:glyoxylate C-acetyltransferase (thioester-hydrolysing, carboxymethyl-forming), EC 2.3.3.9, 4.1.3.2
   H2O + Acetyl-CoA + Glyoxalate => CoA + H+ + L-Malate  (cytosol)
   Genes: 2735

12. (S)-malate:NAD+ oxidoreductase (decarboxylating), EC 1.1.1.38, 1.1.1.39
   NAD + L-Malate => NADH + CO2 + Pyruvate  (cytosol)
   Genes: 439

13. (S)-Malate:NADP+ oxidoreductase(oxaloacetate-decarboxylating), EC 1.1.1.40
   NADP + L-Malate => NADPH + CO2 + Pyruvate  (cytosol)
   Genes: 3548

Subsystem: Pyruvate metabolism